Nitrotoluene degradation in Flavonifractor sp. 2789STDY5834895 & sp. 2789STDY5834937 /  [Clostridium] sp. 2789STDY5608878 (metagenomic species pangenome msp_0977)
Subsystem of Gut microbiome atlas model msp_0977, a genome-scale metabolic model of Flavonifractor sp. 2789STDY5834895 & sp. 2789STDY5834937 /  [Clostridium] sp. 2789STDY5608878 (metagenomic species pangenome msp_0977). It holds 3 reactions.
The model file names no subsystems; reactions are grouped by the subsystem or pathway that their identifiers have in BiGG, VMH, KEGG or MetaCyc, so a group may be only a fragment of its pathway.

1. rxn07804, EC 1.-.-.-
   2 NADPH + 2 H+ + Trinitrotoluene => H2O + 2 NADP + 4-Hydroxylamino-2,6-dinitrotoluene  (cytosol)

2. rxn07807, EC 1.-.-.-
   2 NADH + 2 H+ + Trinitrotoluene => H2O + 2 NAD + 4-Hydroxylamino-2,6-dinitrotoluene  (cytosol)

3. rxn07832, EC 1.-.-.-
   2 NADH + 2 H+ + Trinitrotoluene <=> H2O + 2 NAD + 2-Hydroxylamino-4,6-dinitrotoluene  (cytosol)